Methane metabolism in Nautilia profundicola (strain ATCC BAA-1463 / DSM 18972 / AmH)
Subsystem of Path2Models BMID000000140981, a genome-scale metabolic model of Nautilia profundicola (strain ATCC BAA-1463 / DSM 18972 / AmH). It holds 21 reactions and 46 genes.
The model assigns no subsystems; reactions are grouped by the KEGG pathway of their KEGG reaction, so a group may be only a fragment of its pathway. Arrows are two-way because the pipeline did not curate directions.

reaction | equation | compartment | EC | gene rule | PMID
D-fructose-1,6-bisphosphate D-glyceraldehyde-3-phosphate-lyase (glycerone-phosphate-forming) | D-fructofuranose 1,6-bisphosphate(4-) <-> D-glyceraldehyde 3-phosphate + glycerone phosphate | intracellular | 4.1.2.13 | NAMH_0628 or MetaCyc_GH7N_626_MONOMER | -
ATP:D-fructose-6-phosphate 1-phosphotransferase | H(+) + D-fructofuranose 1,6-bisphosphate(4-) + ADP <-> ATP + beta-D-fructofuranose 6-phosphate(2-) | intracellular | 2.7.1.11 | NAMH_0775 or NAMH_1244 or MetaCyc_GH7N_771_MONOMER | -
D-Fructose-1,6-bisphosphate 1-phosphohydrolase | H2O + D-fructofuranose 1,6-bisphosphate(4-) <-> beta-D-fructofuranose 6-phosphate(2-) + phosphate | intracellular | 3.1.3.11 | NAMH_1244 or NAMH_0775 or MetaCyc_GH7N_1239_MONOMER | -
O-phospho-L-serine phosphohydrolase | H2O + O-phospho-L-serine <-> L-serine + phosphate | intracellular | 3.1.3.2, 3.1.3.26, 3.1.3.3, 3.1.3.8 | NAMH_1111 or MetaCyc_GH7N_1107_MONOMER | -
5,10-Methylenetetrahydrofolate:glycine hydroxymethyltransferase | (6R)-5,10-methylenetetrahydrofolate + H2O + glycine <-> L-serine + (6S)-5,6,7,8-tetrahydrofolate | intracellular | 2.1.2.1 | NAMH_0898 or MetaCyc_GH7N_894_MONOMER | -
5,10-methylenetetrahydromethanopterin:glycine hydroxymethyltransferase | H2O + glycine + 5,10-methylenetetrahydromethanopterin(3-) <-> L-serine + 5,6,7,8-tetrahydromethanopterin(3-) | intracellular | 2.1.2.-, 2.1.2.1 | NAMH_0898 | -
L-Serine:glyoxylate aminotransferase | L-serine + glyoxylate <-> glycine + 3-hydroxypyruvate | intracellular | 2.6.1.45 | NAMH_0898 | -
Coenzyme B:coenzyme M:methanophenazine oxidoreductase | methanophenazine + coenzyme M + Coenzyme B <-> CoM-S-S-CoB(4-) + dihydromethanophenazine | intracellular | 1.8.98.1 | NAMH_1051 | -
phosphate:oxaloacetate carboxy-lyase (adding phosphate;phosphoenolpyruvate-forming) | H(+) + oxaloacetate + phosphate <-> CO(2) + H2O + phosphoenolpyruvate | intracellular | 4.1.1.31 | NAMH_0090 | -
pyruvate:ferredoxin 2-oxidoreductase (CoA-acetylating) | H(+) + CO(2) + reduced ferredoxin + acetyl-CoA(4-) <-> CoA + oxidized ferredoxin + pyruvate | intracellular | 1.2.7.-, 1.2.7.1 | NAMH_0240 or NAMH_0241 or NAMH_0242 or NAMH_0243 or NAMH_0769 or NAMH_0770 or NAMH_0771 or NAMH_0772 or MetaCyc_GH7N_238_MONOMER or MetaCyc_GH7N_240_MONOMER | -
ATP:pyruvate,water phosphotransferase | H2O + pyruvate + ATP <-> 2 H(+) + AMP + phosphoenolpyruvate + phosphate | intracellular | 2.7.9.2 | NAMH_0766 or NAMH_0548 or MetaCyc_GH7N_762_MONOMER | -
2-phospho-D-glycerate hydro-lyase (phosphoenolpyruvate-forming) | H2O + phosphoenolpyruvate <-> 2-phospho-D-glycerate | intracellular | 4.2.1.11 | NAMH_0277 or MetaCyc_GH7N_275_MONOMER | -
2-Phospho-D-glycerate 2,3-phosphomutase | 3-phospho-D-glycerate <-> 2-phospho-D-glycerate | intracellular | 5.4.2.1, 5.4.2.4 | NAMH_0880 or MetaCyc_GH7N_876_MONOMER | -
Formate:NAD+ oxidoreductase | formate + NAD(+) <-> NADH(2-) + CO(2) | intracellular | 1.2.1.2 | NAMH_1306 or NAMH_1307 or NAMH_1308 or NAMH_1309 or NAMH_1314 or MetaCyc_GH7N_1301_MONOMER or MetaCyc_GH7N_1302_MONOMER or MetaCyc_GH7N_1303_MONOMER or MetaCyc_GH7N_1304_MONOMER | -
formate:NADP+ oxidoreductase | formate + NADP(+) <-> CO(2) + NADPH | intracellular | 1.2.1.2, 1.2.1.43 | NAMH_1306 or NAMH_1307 or NAMH_1308 or NAMH_1309 or NAMH_1314 or MetaCyc_GH7N_1301_MONOMER or MetaCyc_GH7N_1302_MONOMER or MetaCyc_GH7N_1303_MONOMER or MetaCyc_GH7N_1304_MONOMER | -
(S)-malate:NAD+ oxidoreductase | H(+) + NADH(2-) + oxaloacetate <-> NAD(+) + (S)-malate | intracellular | 1.1.1.299, 1.1.1.37, 1.1.1.38 | NAMH_1234 or MetaCyc_GH7N_1229_MONOMER | -
3-Phospho-D-glycerate:NAD+ 2-oxidoreductase | H(+) + NADH(2-) + 3-phospho-hydroxypyruvate <-> 3-phospho-D-glycerate + NAD(+) | intracellular | 1.1.1.95 | NAMH_0913 or MetaCyc_GH7N_634_MONOMER or MetaCyc_GH7N_909_MONOMER | -
ATP:acetate phosphotransferase | acetyl phosphate(2-) + ADP <-> acetate + ATP | intracellular | 2.7.2.1, 2.7.2.15 | MetaCyc_GH7N_398_MONOMER | -
Acetate:CoA ligase (AMP-forming) | diphosphate(3-) + AMP + acetyl-CoA(4-) <-> CoA + acetate + ATP | intracellular | 6.2.1.1 | NAMH_1011 or MetaCyc_GH7N_1007_MONOMER | -
acetyl-CoA:phosphate acetyltransferase | CoA + acetyl phosphate(2-) <-> acetyl-CoA(4-) + phosphate | intracellular | 2.3.1.8 | - | -
3-Phosphoserine:2-oxoglutarate aminotransferase | 2-oxoglutarate + O-phospho-L-serine <-> 3-phospho-hydroxypyruvate + L-glutamate | intracellular | 2.6.1.52 | - | -